# Purine metabolism - Patiriisocius sp. Uisw_017
KEGG pathway pati00230
Organism: Patiriisocius sp. Uisw_017 (Prokaryotes > Bacteria > Bacteroidota > Patiriisocius)
Genes are placed on KEGG's reference pathway by orthology. The organism may not use every step.
Only part of this genome's gene assignments is listed here.
Class: Metabolism > Nucleotide metabolism

Reactions
5'-Phosphoribosyl-N-formylglycinamide => 2-(Formamido)-N1-(5'-phosphoribosyl)acetamidine. ATP + 5'-Phosphoribosyl-N-formylglycinamide + L-Glutamine + H2O <=> ADP + Orthophosphate + 2-(Formamido)-N1-(5'-phosphoribosyl)acetamidine + L-Glutamate (R04463, EC 6.3.5.3). Catalysed by phosphoribosylformylglycinamidine synthase: purL (ABXT67_12485).
Xanthosine 5'-phosphate => GMP. ATP + Xanthosine 5'-phosphate + Ammonia <=> AMP + Diphosphate + GMP (R01230, EC 6.3.5.2). Catalysed by GMP synthase (glutamine-hydrolysing): guaA (ABXT67_10730).
Xanthosine 5'-phosphate => GMP. ATP + Xanthosine 5'-phosphate + L-Glutamine + H2O <=> AMP + Diphosphate + GMP + L-Glutamate (R01231, EC 6.3.5.2). Catalysed by GMP synthase (glutamine-hydrolysing): guaA.

Modules complete in this genome
De novo purine biosynthesis, PRPP + glutamine => IMP (M00048)
